Path2Models BMID000000140635: Glucosinolate biosynthesis
Organism: Clostridium perfringens (strain 13 / Type A)
3 reactions and 1 gene.
The model assigns no subsystems; reactions are grouped by the KEGG pathway of their KEGG reaction, so a group may be only a fragment of its pathway. Arrows are two-way because the pipeline did not curate directions.

reaction | equation | compartment | EC | gene rule | PMID
L-Valine:2-oxoglutarate aminotransferase | 3-methyl-2-oxobutanoate + L-glutamate <=> L-valine zwitterion + 2-oxoglutarate | intracellular | 2.6.1.42, 2.6.1.6 | CPE1520 | -
L-Isoleucine:2-oxoglutarate aminotransferase | 2-oxoglutarate + L-isoleucine zwitterion <=> (S)-3-methyl-2-oxovalerate + L-glutamate | intracellular | 2.6.1.42, 2.6.1.67 | CPE1520 | -
L-Leucine:2-oxoglutarate aminotransferase | 4-methyl-2-oxopentanoate + L-glutamate <=> L-leucine zwitterion + 2-oxoglutarate | intracellular | 2.6.1.42, 2.6.1.6, 2.6.1.67 | CPE1520 | -